# Nucleotide excision repair - Clostridium botulinum F Langeland
KEGG pathway cbf03420
Organism: Clostridium botulinum F Langeland (Prokaryotes > Bacteria > Clostridia > Clostridium)
Genes are placed on KEGG's reference pathway by orthology. The organism may not use every step.
Class: Genetic Information Processing > Replication and repair

Nucleotide excision repair (NER) is a mechanism to recognize and repair bulky DNA damage caused by compounds, environmental carcinogens, and exposure to UV-light. In humans hereditary defects in the NER pathway are linked to at least three diseases: xeroderma pigmentosum (XP), Cockayne syndrome (CS), and trichothiodystrophy (TTD). The repair of damaged DNA involves at least 30 polypeptides within two different sub-pathways of NER known as transcription-coupled repair (TCR-NER) and global genome repair (GGR-NER). TCR refers to the expedited repair of lesions located in the actively transcribed strand of genes by RNA polymerase II (RNAP II). In GGR-NER the first step of damage recognition involves XPC-hHR23B complex together with XPE complex (in prokaryotes, uvrAB complex). The following steps of GGR-NER and TCR-NER are similar.

Genes
mfd (CLI_3759): transcription-repair coupling factor [K03723; EC 5.6.2.4]
uvrA (CLI_3570): excinuclease ABC, A subunit [K03701]
uvrB (CLI_3571): excinuclease ABC, B subunit [K03702]
uvrC (CLI_3564): excinuclease ABC, C subunit [K03703]
CLI_3343: GIY-YIG domain protein [K03703]
CLI_1414: helicase, UvrD/REP/exonuclease family protein [K03657; EC 5.6.2.4]
pcrA (CLI_3442): ATP-dependent DNA helicase PcrA [K03657; EC 5.6.2.4]
CLI_3514: putative helicase [K03657; EC 5.6.2.4]
CLI_1512: hypothetical protein [K03657; EC 5.6.2.4]
CLI_2959: putative helicase [K03657; EC 5.6.2.4]
polA-2 (CLI_3068): DNA polymerase I [K02335; EC 2.7.7.7]
ligA (CLI_3441): DNA ligase, NAD-dependent [K01972; EC 6.5.1.2]
CLI_0592: putative ATP-dependent helicase [K10844; EC 5.6.2.3]
